One subsystem of SRR9205866.asm1 (Gibbons-Lab/2021_microbiome_course_data), a genome-scale metabolic model of an organism or community that the file does not name: 226 reactions and 76 genes (part 2 of 2).
The model file names no subsystems; reactions are grouped by the subsystem or pathway that their identifiers have in BiGG, VMH, KEGG or MetaCyc, so a group may be only a fragment of its pathway.

125. Phosphatidate transport via ABC system (n-C14:1, periplasm)
   ATP [cytosol] + H2O [cytosol] + 1,2-ditetradec-7-enoyl-sn-glycerol 3-phosphate [cytosol] → ADP [cytosol] + H+ [cytosol] + 1,2-ditetradec-7-enoyl-sn-glycerol 3-phosphate [periplasm] + Phosphate [cytosol]
   Genes: k141_17_66

126. Phosphatidate transport via ABC system (n-C16:0, periplasm)
   ATP [cytosol] + H2O [cytosol] + 1,2-dihexadecanoyl-sn-glycerol 3-phosphate [cytosol] → ADP [cytosol] + H+ [cytosol] + 1,2-dihexadecanoyl-sn-glycerol 3-phosphate [periplasm] + Phosphate [cytosol]
   Genes: k141_17_66

127. Phosphatidate transport via ABC system (n-C16:1, periplasm)
   ATP [cytosol] + H2O [cytosol] + 1,2-dihexadec-9-enoyl-sn-glycerol 3-phosphate [cytosol] → ADP [cytosol] + H+ [cytosol] + 1,2-dihexadec-9-enoyl-sn-glycerol 3-phosphate [periplasm] + Phosphate [cytosol]
   Genes: k141_17_66

128. Phosphatidate transport via ABC system (n-C18:0, periplasm)
   ATP [cytosol] + H2O [cytosol] + 1,2-dioctadecanoyl-sn-glycerol 3-phosphate [cytosol] → ADP [cytosol] + H+ [cytosol] + 1,2-dioctadecanoyl-sn-glycerol 3-phosphate [periplasm] + Phosphate [cytosol]
   Genes: k141_17_66

129. Phosphatidate transport via ABC system (n-C18:1, periplasm)
   ATP [cytosol] + H2O [cytosol] + 1,2-dioctadec-11-enoyl-sn-glycerol 3-phosphate [cytosol] → ADP [cytosol] + H+ [cytosol] + 1,2-dioctadec-11-enoyl-sn-glycerol 3-phosphate [periplasm] + Phosphate [cytosol]
   Genes: k141_17_66

130. Phosphatidylethanolamine transport via ABC system (n-C12:0, periplasm)
   ATP [cytosol] + H2O [cytosol] + Phosphatidylethanolamine (didodecanoyl, n-C12:0) [cytosol] → ADP [cytosol] + H+ [cytosol] + Phosphatidylethanolamine (didodecanoyl, n-C12:0) [periplasm] + Phosphate [cytosol]
   Genes: k141_17_66

131. Phosphatidylethanolamine transport via ABC system (n-C14:0, periplasm)
   ATP [cytosol] + H2O [cytosol] + Phosphatidylethanolamine (ditetradecanoyl, n-C14:0) [cytosol] → ADP [cytosol] + H+ [cytosol] + Phosphatidylethanolamine (ditetradecanoyl, n-C14:0) [periplasm] + Phosphate [cytosol]
   Genes: k141_17_66

132. Phosphatidylethanolamine transport via ABC system (n-C14:1, periplasm)
   ATP [cytosol] + H2O [cytosol] + Phosphatidylethanolamine (ditetradec-7-enoyl, n-C14:1) [cytosol] → ADP [cytosol] + H+ [cytosol] + Phosphatidylethanolamine (ditetradec-7-enoyl, n-C14:1) [periplasm] + Phosphate [cytosol]
   Genes: k141_17_66

133. Phosphatidylethanolamine transport via ABC system (n-C16:0, periplasm)
   ATP [cytosol] + H2O [cytosol] + Phosphatidylethanolamine (dihexadecanoyl, n-C16:0) [cytosol] → ADP [cytosol] + H+ [cytosol] + Phosphatidylethanolamine (dihexadecanoyl, n-C16:0) [periplasm] + Phosphate [cytosol]
   Genes: k141_17_66

134. Phosphatidylethanolamine transport via ABC system (n-C16:1, periplasm)
   ATP [cytosol] + H2O [cytosol] + Phosphatidylethanolamine (dihexadec-9enoyl, n-C16:1) [cytosol] → ADP [cytosol] + H+ [cytosol] + Phosphatidylethanolamine (dihexadec-9enoyl, n-C16:1) [periplasm] + Phosphate [cytosol]
   Genes: k141_17_66

135. Phosphatidylethanolamine transport via ABC system (n-C18:0, periplasm)
   ATP [cytosol] + H2O [cytosol] + Phosphatidylethanolamine (dioctadecanoyl, n-C18:0) [cytosol] → ADP [cytosol] + H+ [cytosol] + Phosphatidylethanolamine (dioctadecanoyl, n-C18:0) [periplasm] + Phosphate [cytosol]
   Genes: k141_17_66

136. Phosphatidylethanolamine transport via ABC system (n-C18:1, periplasm)
   ATP [cytosol] + H2O [cytosol] + Phosphatidylethanolamine (dioctadec-11-enoyl, n-C18:1) [cytosol] → ADP [cytosol] + H+ [cytosol] + Phosphatidylethanolamine (dioctadec-11-enoyl, n-C18:1) [periplasm] + Phosphate [cytosol]
   Genes: k141_17_66

137. Phosphatidylglycerol transport via ABC system (n-C12:0, periplasm)
   ATP [cytosol] + H2O [cytosol] + Phosphatidylglycerol (didodecanoyl, n-C12:0) [cytosol] → ADP [cytosol] + H+ [cytosol] + Phosphatidylglycerol (didodecanoyl, n-C12:0) [periplasm] + Phosphate [cytosol]
   Genes: k141_17_66

138. Phosphatidylglycerol transport via ABC system (n-C14:0, periplasm)
   ATP [cytosol] + H2O [cytosol] + Phosphatidylglycerol (ditetradecanoyl, n-C14:0) [cytosol] → ADP [cytosol] + H+ [cytosol] + Phosphatidylglycerol (ditetradecanoyl, n-C14:0) [periplasm] + Phosphate [cytosol]
   Genes: k141_17_66

139. Phosphatidylglycerol transport via ABC system (n-C14:1, periplasm)
   ATP [cytosol] + H2O [cytosol] + Phosphatidylglycerol (ditetradec-7-enoyl, n-C14:1) [cytosol] → ADP [cytosol] + H+ [cytosol] + Phosphatidylglycerol (ditetradec-7-enoyl, n-C14:1) [periplasm] + Phosphate [cytosol]
   Genes: k141_17_66

140. Phosphatidylglycerol transport via ABC system (n-C16:0, periplasm)
   ATP [cytosol] + H2O [cytosol] + Phosphatidylglycerol (dihexadecanoyl, n-C16:0) [cytosol] → ADP [cytosol] + H+ [cytosol] + Phosphatidylglycerol (dihexadecanoyl, n-C16:0) [periplasm] + Phosphate [cytosol]
   Genes: k141_17_66

141. Phosphatidylglycerol transport via ABC system (n-C16:1, periplasm)
   ATP [cytosol] + H2O [cytosol] + Phosphatidylglycerol (dihexadec-9-enoyl, n-C16:1) [cytosol] → ADP [cytosol] + H+ [cytosol] + Phosphatidylglycerol (dihexadec-9-enoyl, n-C16:1) [periplasm] + Phosphate [cytosol]
   Genes: k141_17_66

142. Phosphatidylglycerol transport via ABC system (n-C18:0, periplasm)
   ATP [cytosol] + H2O [cytosol] + Phosphatidylglycerol (dioctadecanoyl, n-C18:0) [cytosol] → ADP [cytosol] + H+ [cytosol] + Phosphatidylglycerol (dioctadecanoyl, n-C18:0) [periplasm] + Phosphate [cytosol]
   Genes: k141_17_66

143. Phosphatidylglycerol transport via ABC system (n-C18:1, periplasm)
   ATP [cytosol] + H2O [cytosol] + Phosphatidylglycerol (dioctadec-11-enoyl, n-C18:1) [cytosol] → ADP [cytosol] + H+ [cytosol] + Phosphatidylglycerol (dioctadec-11-enoyl, n-C18:1) [periplasm] + Phosphate [cytosol]
   Genes: k141_17_66

144. Phosphatidylglycerophosphate transport via ABC system (n-C12:0, periplasm)
   ATP [cytosol] + H2O [cytosol] + Phosphatidylglycerophosphate (didodecanoyl, n-C12:0) [cytosol] → ADP [cytosol] + H+ [cytosol] + Phosphatidylglycerophosphate (didodecanoyl, n-C12:0) [periplasm] + Phosphate [cytosol]
   Genes: k141_17_66

145. Phosphatidylglycerophosphate transport via ABC system (n-C14:0, periplasm)
   ATP [cytosol] + H2O [cytosol] + Phosphatidylglycerophosphate (ditetradecanoyl, n-C14:0) [cytosol] → ADP [cytosol] + H+ [cytosol] + Phosphatidylglycerophosphate (ditetradecanoyl, n-C14:0) [periplasm] + Phosphate [cytosol]
   Genes: k141_17_66

146. Phosphatidylglycerophosphate transport via ABC system (n-C14:1, periplasm)
   ATP [cytosol] + H2O [cytosol] + Phosphatidylglycerophosphate (ditetradec-7-enoyl, n-C14:1) [cytosol] → ADP [cytosol] + H+ [cytosol] + Phosphatidylglycerophosphate (ditetradec-7-enoyl, n-C14:1) [periplasm] + Phosphate [cytosol]
   Genes: k141_17_66

147. Phosphatidylglycerophosphate transport via ABC system (n-C16:0, periplasm)
   ATP [cytosol] + H2O [cytosol] + Phosphatidylglycerophosphate (dihexadecanoyl, n-C16:0) [cytosol] → ADP [cytosol] + H+ [cytosol] + Phosphatidylglycerophosphate (dihexadecanoyl, n-C16:0) [periplasm] + Phosphate [cytosol]
   Genes: k141_17_66

148. Phosphatidylglycerophosphate transport via ABC system (n-C16:1, periplasm)
   ATP [cytosol] + H2O [cytosol] + Phosphatidylglycerophosphate (dihexadec-9-enoyl, n-C16:1) [cytosol] → ADP [cytosol] + H+ [cytosol] + Phosphatidylglycerophosphate (dihexadec-9-enoyl, n-C16:1) [periplasm] + Phosphate [cytosol]
   Genes: k141_17_66

149. Phosphatidylglycerophosphate transport via ABC system (n-C18:0, periplasm)
   ATP [cytosol] + H2O [cytosol] + Phosphatidylglycerophosphate (dioctadecanoyl, n-C18:0) [cytosol] → ADP [cytosol] + H+ [cytosol] + Phosphatidylglycerophosphate (dioctadecanoyl, n-C18:0) [periplasm] + Phosphate [cytosol]
   Genes: k141_17_66

150. Phosphatidylglycerophosphate transport via ABC system (n-C18:1, periplasm)
   ATP [cytosol] + H2O [cytosol] + Phosphatidylglycerophosphate (dioctadec-11-enoyl, n-C18:1) [cytosol] → ADP [cytosol] + H+ [cytosol] + Phosphatidylglycerophosphate (dioctadec-11-enoyl, n-C18:1) [periplasm] + Phosphate [cytosol]
   Genes: k141_17_66

151. Phosphate transport in via three Na+ symporter (periplasm)
   3 Sodium [periplasm] + Phosphate [periplasm] → 3 Sodium [cytosol] + Phosphate [cytosol]
   Genes: k141_79_38

152. Inorganic diphosphatase (one proton translocation) (periplasm), EC 3.6.1.1
   H2O [cytosol] + Diphosphate [cytosol] → H+ [periplasm] + 2 Phosphate [cytosol]
   Genes: k141_64_51

153. Na+/Propionate symporter (periplasm)
   Sodium [periplasm] + Propionate (n-C3:0) [periplasm] → Sodium [cytosol] + Propionate (n-C3:0) [cytosol]

154. Propanol transport in via proton symport (periplasm)
   H+ [periplasm] + 1-Propanol [periplasm] → H+ [cytosol] + 1-Propanol [cytosol]

155. L-Prolinylglycine (Pro-Gly) transport via ABC system (periplasm)
   ATP [cytosol] + H2O [cytosol] + L-Prolinylglycine [periplasm] → ADP [cytosol] + H+ [cytosol] + Phosphate [cytosol] + L-Prolinylglycine [cytosol]

156. L-proline transport via ABC system (periplasm)
   ATP [cytosol] + H2O [cytosol] + L-Proline [periplasm] → ADP [cytosol] + H+ [cytosol] + Phosphate [cytosol] + L-Proline [cytosol]
   Genes: k141_32_53 or k141_63_130 or (k141_63_129 and k141_63_130)

157. Putrescine transport via ABC system (periplasm), EC 3.6.3.31
   ATP [cytosol] + H2O [cytosol] + Putrescine [periplasm] → ADP [cytosol] + H+ [cytosol] + Phosphate [cytosol] + Putrescine [cytosol]
   Genes: k141_10_15 or (k141_10_15 and k141_10_17) or (k141_10_17 and k141_79_116) or (k141_10_15 and k141_10_16 and k141_10_17) or (k141_10_16 and k141_10_17 and k141_79_116)

158. Putrescine transport in via proton symport
   H+ [periplasm] + Putrescine [periplasm] → H+ [cytosol] + Putrescine [cytosol]
   Genes: k141_59_157

159. Pyruvate transport via sodium symport
   Sodium [periplasm] + Pyruvate [periplasm] → Sodium [cytosol] + Pyruvate [cytosol]

160. P methyltoluene passive diffusion
   P-methyltoluene [periplasm] → P-methyltoluene [cytosol]

161. R 3 Hydroxy acid transport diffusion C50   periplasm
   3 Hydroxypentanoic acid [periplasm] ⇌ 3 Hydroxypentanoic acid [cytosol]

162. R 3 Hydroxy acid transport diffusion C70   periplasm
   3 hydroxyheptanoic acid [periplasm] ⇌ 3 hydroxyheptanoic acid [cytosol]

163. R 3 Hydroxyphenyl acid transport diffusion C50   periplasm
   3 Hydroxy 5 phenylpentanoic acic [periplasm] ⇌ 3 Hydroxy 5 phenylpentanoic acic [cytosol]

164. R 3 Hydroxyphenyl acid transport diffusion C60   periplasm
   3 Hydroxy 6 phenylhexanoic acid [periplasm] ⇌ 3 Hydroxy 6 phenylhexanoic acid [cytosol]

165. R 3 Hydroxyphenyl acid transport diffusion C70   periplasm
   3 Hydroxy 7 phenylheptanoic acid [periplasm] ⇌ 3 Hydroxy 7 phenylheptanoic acid [cytosol]

166. R 3 Hydroxyphenyl acid transport diffusion C80   periplasm
   3 Hydroxy 8 phenyloctanoic acid [periplasm] ⇌ 3 Hydroxy 8 phenyloctanoic acid [cytosol]

167. D-ribose transport via ABC system (periplasm), EC 3.6.3.17
   ATP [cytosol] + H2O [cytosol] + D-Ribose [periplasm] → ADP [cytosol] + H+ [cytosol] + Phosphate [cytosol] + D-Ribose [cytosol]
   Genes: k141_57_26 or k141_63_68 or (k141_107_22 and k141_63_68)

168. L-rhamnose transport via proton symport (periplasm)
   H+ [periplasm] + L-Rhamnose [periplasm] → H+ [cytosol] + L-Rhamnose [cytosol]
   Genes: k141_94_159

169. Salmochelin S4 transport via ABC system periplasm
   ATP [cytosol] + H2O [cytosol] + Salmochelin-S4 [cytosol] → ADP [cytosol] + H+ [cytosol] + Phosphate [cytosol] + Salmochelin-S4 [periplasm]
   Genes: k141_17_128 or k141_20_15

170. Sulfite transport via ABC system (periplasm)
   ATP [cytosol] + H2O [cytosol] + Sulfite [periplasm] → ADP [cytosol] + H+ [cytosol] + Phosphate [cytosol] + Sulfite [cytosol]
   Genes: k141_32_53 or (k141_10_17 and k141_32_53)

171. Sulfate transport via sodium symport
   Sodium [periplasm] + Sulfate [periplasm] → Sodium [cytosol] + Sulfate [cytosol]
   Genes: k141_114_64

172. Spermidine transport via ABC system (periplasm), EC 3.6.3.31
   ATP [cytosol] + H2O [cytosol] + Spermidine [periplasm] → ADP [cytosol] + H+ [cytosol] + Phosphate [cytosol] + Spermidine [cytosol]
   Genes: k141_10_15 or (k141_10_15 and k141_10_17) or (k141_10_15 and k141_10_16 and k141_10_17)

173. Sucrose transport via PEP:Pyr  (periplasm)
   Phosphoenolpyruvate [cytosol] + Sucrose [periplasm] → Pyruvate [cytosol] + Sucrose 6-phosphate [cytosol]
   Genes: k141_63_42

174. D-tartrate transport via proton symport (3 H) (periplasm)
   3 H+ [periplasm] + D-tartrate [periplasm] → 3 H+ [cytosol] + D-tartrate [cytosol]
   Genes: k141_106_97

175. Taurine transport via ABC system (periplasm), EC 3.6.3.36
   ATP [cytosol] + H2O [cytosol] + Taurine [periplasm] → ADP [cytosol] + H+ [cytosol] + Phosphate [cytosol] + Taurine [cytosol]
   Genes: k141_68_69

176. Thymidine transport in via proton symport (periplasm)
   H+ [periplasm] + Thymidine [periplasm] → H+ [cytosol] + Thymidine [cytosol]
   Genes: k141_68_50

177. L-threonine transport via ABC system (periplasm)
   ATP [cytosol] + H2O [cytosol] + L-Threonine [periplasm] → ADP [cytosol] + H+ [cytosol] + Phosphate [cytosol] + L-Threonine [cytosol]
   Genes: k141_32_51 or (k141_32_51 and k141_63_68)

178. Trinitrotoluene transport via diffusion  periplasm to cytosol  irreversible
   2 4 6 Trinitrotoluene [periplasm] → 2 4 6 Trinitrotoluene [cytosol]

179. Toluene transport via diffusion
   Toluene [periplasm] → Toluene [cytosol]

180. Trehalose transport via PEP:Pyr PTS (periplasm), EC 2.7.1.69
   Phosphoenolpyruvate [cytosol] + Trehalose [periplasm] → Pyruvate [cytosol] + Alpha,alpha'-Trehalose 6-phosphate [cytosol]
   Genes: k141_63_42

181. Tetracycline transport
   H+ [periplasm] + Tetracycline [periplasm] → H+ [cytosol] + Tetracycline [cytosol]

182. Uric acid transporter
   H+ [periplasm] + Urate [periplasm] → H+ [cytosol] + Urate [cytosol]
   Genes: k141_114_148

183. Uridine transport in via proton symport (periplasm)
   H+ [periplasm] + Uridine [periplasm] → H+ [cytosol] + Uridine [cytosol]
   Genes: k141_68_50

184. L-valine transport via ABC system (periplasm)
   ATP [cytosol] + H2O [cytosol] + L-Valine [periplasm] → ADP [cytosol] + H+ [cytosol] + Phosphate [cytosol] + L-Valine [cytosol]
   Genes: k141_32_51 or k141_32_53 or (k141_28_152 and k141_32_51) or (k141_32_51 and k141_63_68)

185. Xanthine transport in via proton symport (periplasm)
   H+ [periplasm] + Xanthine [periplasm] → H+ [cytosol] + Xanthine [cytosol]
   Genes: k141_114_148

186. Xanthine reversible transport (periplasm)
   Xanthine [periplasm] ⇌ Xanthine [cytosol]

187. Xanthosine transport via proton symport (periplasm)
   H+ [periplasm] + Xanthosine [periplasm] → H+ [cytosol] + Xanthosine [cytosol]
   Genes: k141_68_50

188. D-xylose transport via ABC system (periplasm)
   ATP [cytosol] + H2O [cytosol] + D-Xylose [periplasm] → ADP [cytosol] + H+ [cytosol] + Phosphate [cytosol] + D-Xylose [cytosol]
   Genes: k141_106_101

189. D-xylose transport in via proton symport (periplasm)
   H+ [periplasm] + D-Xylose [periplasm] → H+ [cytosol] + D-Xylose [cytosol]
   Genes: k141_40_30 or k141_44_130 or k141_94_90

190. Autoinducer-2 ABC transporter
   ATP [cytosol] + H2O [cytosol] + (2R,4S)-2-methyl-2,3,3,4-tetrahydroxytetrahydrofuran [periplasm] → ADP [cytosol] + H+ [cytosol] + (2R,4S)-2-methyl-2,3,3,4-tetrahydroxytetrahydrofuran [cytosol] + Phosphate [cytosol]
   Genes: k141_63_68

191. Quorum signal AI-2 exporter
   (2R,4S)-2-methyl-2,3,3,4-tetrahydroxytetrahydrofuran [cytosol] → (2R,4S)-2-methyl-2,3,3,4-tetrahydroxytetrahydrofuran [periplasm]

192. L-arabinose transport via ABC system (periplasm), EC 3.6.3.17
   L-Arabinose [periplasm] + ATP [cytosol] + H2O [cytosol] → ADP [cytosol] + L-Arabinose [cytosol] + H+ [cytosol] + Phosphate [cytosol]
   Genes: k141_114_339 or k141_28_152

193. L-arabinose transport via proton antiport (periplasm)
   L-Arabinose [cytosol] + H+ [periplasm] → L-Arabinose [periplasm] + H+ [cytosol]

194. L-arabinose transport via proton symport (periplasm)
   L-Arabinose [periplasm] + H+ [periplasm] → L-Arabinose [cytosol] + H+ [cytosol]
   Genes: k141_94_90

195. Arsenate reversible transport via symport (periplasm)
   Arsenate [periplasm] + H+ [periplasm] → Arsenate [cytosol] + H+ [cytosol]
   Genes: k141_114_366

196. Arsenate transporter via sodium antiport (periplasm)
   Arsenate [cytosol] + Sodium [periplasm] → Arsenate [periplasm] + Sodium [cytosol]

197. Lysine/Cadaverine antiporter (periplasm)
   1,5-Diaminopentane [cytosol] + H+ [periplasm] + L-Lysine [periplasm] → 1,5-Diaminopentane [periplasm] + H+ [cytosol] + L-Lysine [cytosol]

198. L-lysine transport out via proton antiport (cytoplasm to periplasm)
   H+ [periplasm] + L-Lysine [cytosol] → H+ [cytosol] + L-Lysine [periplasm]
   Genes: k141_111_51

199. L-lysine transport via ABC system (periplasm), EC 3.6.3.21
   ATP [cytosol] + H2O [cytosol] + L-Lysine [periplasm] → ADP [cytosol] + H+ [cytosol] + L-Lysine [cytosol] + Phosphate [cytosol]
   Genes: k141_28_33 or k141_39_29 or k141_79_116

200. Cadmium (Cd+2) transport out via proton antiport (periplasm)
   Cadmium [cytosol] + H+ [periplasm] + Potassium [periplasm] → Cadmium [periplasm] + H+ [cytosol] + Potassium [cytosol]
   Genes: k141_104_143 or (k141_104_143 and k141_17_49) or (k141_104_143 and k141_75_98) or (k141_104_143 and k141_17_49 and k141_75_98)

201. Ammonium transport out via K+ antiport (periplasm)
   Potassium [cytosol] + Ammonium [periplasm] → Potassium [periplasm] + Ammonium [cytosol]
   Genes: k141_106_106

202. Cobalt transport out via proton antiporter (periplasm)
   Co2+ [cytosol] + H+ [periplasm] + Potassium [periplasm] → Co2+ [periplasm] + H+ [cytosol] + Potassium [cytosol]
   Genes: k141_104_143 or (k141_104_143 and k141_17_49) or (k141_104_143 and k141_75_98) or (k141_104_143 and k141_17_49 and k141_75_98)

203. Iron(II) transport out via antiport (periplasm)
   Fe2+ [cytosol] + H+ [periplasm] + Potassium [periplasm] → Fe2+ [periplasm] + H+ [cytosol] + Potassium [cytosol]
   Genes: k141_104_143 or (k141_104_143 and k141_17_49) or (k141_104_143 and k141_75_98) or (k141_104_143 and k141_17_49 and k141_75_98)

204. Iron (II) transport via ABC system (GTP) (periplasm)
   Fe2+ [periplasm] + GTP [cytosol] + H2O [cytosol] → Fe2+ [cytosol] + GDP [cytosol] + H+ [cytosol] + Phosphate [cytosol]
   Genes: k141_106_66

205. H+/K+ gastric/non-gastric P-ATPase and ABC ATPase (periplasm), EC 3.6.3.10, 3.6.3.12
   ATP [cytosol] + H2O [cytosol] + Potassium [periplasm] → ADP [cytosol] + H+ [periplasm] + Potassium [cytosol] + Phosphate [cytosol]
   Genes: k141_63_134 and k141_63_135

206. Nickel transport out via antiport (periplasm)
   H+ [periplasm] + Potassium [periplasm] + Nickel [cytosol] → H+ [cytosol] + Potassium [cytosol] + Nickel [periplasm]
   Genes: k141_104_143 or (k141_104_143 and k141_17_49) or (k141_104_143 and k141_75_98) or (k141_104_143 and k141_17_49 and k141_75_98)

207. Zinc transport out via antiport (periplasm)
   H+ [periplasm] + Potassium [periplasm] + Zinc [cytosol] → H+ [cytosol] + Potassium [cytosol] + Zinc [periplasm]
   Genes: k141_104_143 or (k141_104_143 and k141_17_49) or (k141_104_143 and k141_75_98) or (k141_104_143 and k141_17_49 and k141_75_98)

208. D-carnitine transport via ABC system (periplasm)
   ATP [cytosol] + D-Carnitine [periplasm] + H2O [cytosol] → ADP [cytosol] + D-Carnitine [cytosol] + H+ [cytosol] + Phosphate [cytosol]
   Genes: k141_63_129 and k141_63_130

209. L-carnitine/D-carnitine antiporter (periplasm)
   D-Carnitine [cytosol] + L-Carnitine [periplasm] → D-Carnitine [periplasm] + L-Carnitine [cytosol]

210. Chromate transport via ABC system (periplasm)
   ATP [cytosol] + Chromate [periplasm] + H2O [cytosol] → ADP [cytosol] + Chromate [cytosol] + H+ [cytosol] + Phosphate [cytosol]
   Genes: k141_32_53 or (k141_10_17 and k141_32_53)

211. Chromate transport out via proton antiport (cytoplasm to periplasm)
   Chromate [cytosol] + H+ [periplasm] → Chromate [periplasm] + H+ [cytosol]
   Genes: k141_44_85

212. L-cysteine export via ABC system (cytoplasm to periplasm), EC 3.6.3.21
   ATP [cytosol] + L-Cysteine [cytosol] + H2O [cytosol] → ADP [cytosol] + L-Cysteine [periplasm] + H+ [cytosol] + Phosphate [cytosol]
   Genes: k141_114_125 or (k141_114_123 and k141_114_345) or (k141_114_125 and k141_114_345) or (k141_114_345 and k141_17_66) or (k141_114_345 and k141_45_53)

213. L-cysteine uptake via ABC system (periplasm), EC 3.6.3.21
   ATP [cytosol] + L-Cysteine [periplasm] + H2O [cytosol] → ADP [cytosol] + L-Cysteine [cytosol] + H+ [cytosol] + Phosphate [cytosol]
   Genes: k141_32_53 or k141_67_35

214. D-arabinose transport via ABC system (periplasm)
   D Arabinose [periplasm] + ATP [cytosol] + H2O [cytosol] → ADP [cytosol] + D Arabinose [cytosol] + H+ [cytosol] + Phosphate [cytosol]
   Genes: k141_114_339

215. D-arabinose transport via proton antiport (periplasm)
   D Arabinose [cytosol] + H+ [periplasm] → D Arabinose [periplasm] + H+ [cytosol]

216. D-arabinose transport via proton symport (periplasm)
   D Arabinose [periplasm] + H+ [periplasm] → D Arabinose [cytosol] + H+ [cytosol]
   Genes: k141_94_90

217. Glycine betaine transport via ABC system (periplasm)
   ATP [cytosol] + Glycine betaine [periplasm] + H2O [cytosol] → ADP [cytosol] + Glycine betaine [cytosol] + H+ [cytosol] + Phosphate [cytosol]
   Genes: k141_63_130 or (k141_63_129 and k141_63_130) or (k141_63_128 and k141_63_129 and k141_63_130)

218. Glycine betaine transport via proton antiport (periplasm)
   Glycine betaine [cytosol] + H+ [periplasm] → Glycine betaine [periplasm] + H+ [cytosol]

219. Glycine transport in via sodium symport (periplasm)
   Glycine [periplasm] + Sodium [periplasm] → Glycine [cytosol] + Sodium [cytosol]
   Genes: k141_75_43

220. Glycine transport via facillitated diffusion
   Glycine [cytosol] ⇌ Glycine [periplasm]

221. Manganese transport in via permease (no H+)
   Manganese [cytosol] → Manganese [periplasm]
   Genes: k141_114_248

222. Manganese (Mn+2) transport in via proton symport (periplasm)
   H+ [periplasm] + Manganese [periplasm] → H+ [cytosol] + Manganese [cytosol]
   Genes: k141_114_403 or k141_17_29

223. Protoheme transport via ABC system  periplasm to cytosol
   ATP [cytosol] + H2O [cytosol] + Protoheme [periplasm] → ADP [cytosol] + H+ [cytosol] + Protoheme [cytosol] + Phosphate [cytosol]
   Genes: k141_111_22 and k141_114_409

224. Protoheme transport via ABC system (periplasm), EC 3.6.3.41
   ATP [cytosol] + H2O [cytosol] + Protoheme [cytosol] → ADP [cytosol] + H+ [cytosol] + Protoheme [periplasm] + Phosphate [cytosol]
   Genes: k141_104_68 or k141_57_72

225. Uracil transport in via proton symport (periplasm)
   H+ [periplasm] + Uracil [periplasm] → H+ [cytosol] + Uracil [cytosol]
   Genes: k141_114_148

226. Uracil export via facillitated diffusion (periplasm)
   Uracil [cytosol] → Uracil [periplasm]

Subsystem: Transport, Inner Membrane